Reactions with no subsystem in Pseudomonas putida (part 1 of 4)
Subsystem of Pseudomonas_putida_GB-1_SEED_model (yw595/SEED), a genome-scale metabolic model of Pseudomonas putida. It holds 666 reactions and 483 genes.

1. PIt8 (rxn05313), EC 2.A.58.-.-
   Phosphate [extracellular] + 3 Na+_Na [extracellular] ⇌ Phosphate [cytosol] + 3 Na+_Na [cytosol]
   Genes: peg.161

2. GLUt4i (rxn05298)
   L-Glutamate [extracellular] + Na+_Na [extracellular] ⇌ L-Glutamate [cytosol] + Na+_Na [cytosol]
   Genes: (peg.5149) or (peg.989)

3. aminopeptidase (rxn12634)
   H2O + gly-glu-L ⇌ L-Glutamate + Glycine  (cytosol)
   Genes: (peg.1137) or (peg.1292) or (peg.1538) or (peg.980)

4. 4-Aminobutanoate:2-oxoglutarate aminotransferase (rxn01204), EC 2.6.1.19
   2-Oxoglutarate + GABA ⇌ L-Glutamate + 4-Oxobutanoate  (cytosol)
   Genes: peg.235

5. glutathione hydralase (periplasmic) (rxn00350), EC 2.3.2.2
   H2O + GSH ⇌ L-Glutamate + Cys-Gly  (cytosol)
   Genes: (peg.2372) or (peg.4624)

6. (5-Glutamyl)-peptide:amino-acid 5-glutamyltransferase (rxn02791), EC 2.3.2.2
   L-Glutamate + L-3-Cyanoalanine ⇌ H2O + gamma-Glutamyl-beta-cyanoalanine  (cytosol)
   Genes: (peg.2372) or (peg.4624)

7. aminopeptidase (rxn12640)
   H2O + ala-L-glu-L ⇌ L-Glutamate + L-Alanine  (cytosol)
   Genes: (peg.1137) or (peg.1292) or (peg.1538) or (peg.980)

8. (5-Glutamyl)-peptide:amino-acid 5-glutamyltransferase (rxn02792), EC 2.3.2.2
   L-Glutamate + H+ + L-3-Cyanoalanine → H2O + CO2 + gamma-Glutamyl-3-aminopropiononitrile  (cytosol)
   Genes: (peg.2372) or (peg.4624)

9. 4-Hydroxy-L-glutamate:2-oxoglutarate aminotransferase (rxn02339), EC 2.6.1.23
   2-Oxoglutarate + 4-Hydroxy-L-glutamate ⇌ L-Glutamate + 4-Hydroxy-2-oxoglutarate  (cytosol)
   Genes: (peg.3254) or (peg.4276)

10. 10-Formyltetrahydrofolate:L-glutamate ligase (ADP-forming) (rxn01210), EC 6.3.2.12
   ATP + L-Glutamate + 10-Formyltetrahydrofolate → ADP + Phosphate + H+ + 10-Formyl-THF-L-glutamate  (cytosol)
   Genes: peg.1520

11. Biomass (bio00227)
   34.7965 H2O + 40.1701 ATP + 0.00556904 NAD + 0.00556904 NADP + 0.00556904 CoA + 0.00556904 FAD + 0.00556904 Pyridoxal phosphate + 0.00556904 S-Adenosyl-L-methionine + 0.256013 L-Glutamate + 0.00556904 Mn2+ + 0.595803 Glycine + 0.00556904 Zn2+ + 0.500058 L-Alanine + 0.209101 GTP + 0.333546 L-Lysine + 0.234679 L-Aspartate + 0.00556904 Sulfate + 0.288275 L-Arginine + 0.129877 CTP + 0.256013 L-Glutamine + 0.209702 L-Serine + 0.00556904 Cu2+ + 0.149341 L-Methionine + 0.140267 UTP + 0.00556904 Ca2+ + 0.0551573 L-Tryptophan + 0.180562 L-Phenylalanine + 0.134251 L-Tyrosine + 0.0889802 L-Cysteine + 0.00556904 Cl- + 0.438657 L-Leucine + 0.00894038 dATP + 0.0926226 L-Histidine + 0.215426 L-Proline + 0.234679 L-Asparagine + 0.00556904 Co2+ + 0.411598 L-Valine + 0.246647 L-Threonine + 0.00556904 Calomide + 0.00556904 K+ + 0.00556904 Riboflavin + 0.0145512 dGTP + 0.00556904 Mg_Mg + 0.00556904 Spermidine + 0.282551 L-Isoleucine + 0.0145512 dCTP + 0.00894038 TTP + 0.0290879 Bactoprenyl diphosphate + 0.00556904 Fe2+ + 0.00556904 fe3 + 0.00556904 ACP + 0.00556904 2-Demethylmenaquinone 8 + 0.0290879 core oligosaccharide lipid A + 0.00556904 Menaquinone 8 + 0.010648 phosphatidylethanolamine dioctadecanoyl + 0.010648 Phosphatidylglycerol dioctadecanoyl + 0.0290879 Peptidoglycan polymer (n subunits) + 0.010648 Diisoheptadecanoylphosphatidylethanolamine + 0.010648 Dianteisoheptadecanoylphosphatidylethanolamine + 0.010648 Diisoheptadecanoylphosphatidylglycerol + 0.010648 Dianteisoheptadecanoylphosphatidylglycerol + 0.010648 Stearoylcardiolipin (B. subtilis) + 0.010648 Isoheptadecanoylcardiolipin (B. subtilis) + 0.010648 Anteisoheptadecanoylcardiolipin (B. subtilis) + Protein biosynthesis + DNA replication + RNA transcription → 40 ADP + 39.9944 Phosphate + 0.6024 PPi + 40 H+ + 0.00556904 Dimethylbenzimidazole + 0.00556904 Cobinamide + Biomass + 0.00556904 apo-ACP + 0.0290879 Peptidoglycan polymer (n-1 subunits)  (cytosol)
   Genes: UNIVERSAL

12. Peptidoglycan subunit synthesis (rxn10199)
   Undecaprenyl-diphospho-N-acetylmuramoyl--N-acetylglucosamine-L-ala-D-glu-meso-2-6-diaminopimeloyl-D-ala-D-ala + Peptidoglycan polymer (n-1 subunits) ⇌ Bactoprenyl diphosphate + Peptidoglycan polymer (n subunits)  (cytosol)
   Genes: (peg.4651) or (peg.5102) or (peg.612)

13. aminopeptidase (rxn12636)
   H2O + H+ + met-L-ala-L ⇌ L-Alanine + L-Methionine  (cytosol)
   Genes: (peg.1137) or (peg.1292) or (peg.1538) or (peg.980)

14. aminopeptidase (rxn12644)
   H2O + ala-L-Thr-L ⇌ L-Alanine + L-Threonine  (cytosol)
   Genes: (peg.1137) or (peg.1292) or (peg.1538) or (peg.980)

15. aminopeptidase (rxn12642), EC 3.4.13.18
   H2O + Ala-His ⇌ L-Alanine + L-Histidine  (cytosol)
   Genes: (peg.1137) or (peg.1292) or (peg.1538) or (peg.980)

16. aminopeptidase (rxn12639), EC 3.4.13.18
   H2O + Ala-Gln ⇌ L-Alanine + L-Glutamine  (cytosol)
   Genes: (peg.1137) or (peg.1292) or (peg.1538) or (peg.980)

17. UDP-N-acetylmuramate:L-alanine ligase (ADP-forming) (rxn02286), EC 6.3.2.8
   ATP + L-Alanine + UDP-MurNAc → ADP + Phosphate + H+ + UDP-N-acetylmuramoyl-L-alanine  (cytosol)
   Genes: peg.4481

18. UDP-N-acetylmuramoyl-L-alanine:D-glutamate ligase(ADP-forming) (rxn02008), EC 6.3.2.9
   ATP + D-Glutamate + UDP-N-acetylmuramoyl-L-alanine → ADP + Phosphate + H+ + UDP-N-acetylmuramoyl-L-alanyl-D-glutamate  (cytosol)
   Genes: peg.4484

19. (2-Aminoethyl)phosphonate:pyruvate aminotransferase (rxn02900), EC 2.6.1.37
   Pyruvate + Ciliatine ⇌ L-Alanine + Phosphonoacetaldehyde  (cytosol)
   Genes: peg.1821

20. aminopeptidase (rxn12643), EC 3.4.13.18
   H2O + Ala-Leu ⇌ L-Alanine + L-Leucine  (cytosol)
   Genes: (peg.1137) or (peg.1292) or (peg.1538) or (peg.980)

21. aminopeptidase (rxn12641), EC 3.4.13.18
   H2O + L-alanylglycine ⇌ Glycine + L-Alanine  (cytosol)
   Genes: (peg.1137) or (peg.1292) or (peg.1538) or (peg.980)

22. Gly-Phe aminopeptidase (rxn12846), EC 3.4.11.2
   H2O + Gly-Phe ⇌ Glycine + L-Phenylalanine  (cytosol)
   Genes: (peg.1137) or (peg.1292) or (peg.1538) or (peg.980)

23. aminopeptidase (rxn12637), EC 3.4.13.18
   H2O + gly-asp-L ⇌ Glycine + L-Aspartate  (cytosol)
   Genes: (peg.1137) or (peg.1292) or (peg.1538) or (peg.980)

24. Gly-Cys aminopeptidase (rxn12844), EC 3.4.11.2
   H2O + Gly-Cys ⇌ Glycine + L-Cysteine  (cytosol)
   Genes: (peg.1137) or (peg.1292) or (peg.1538) or (peg.980)

25. aminopeptidase (rxn12645)
   H2O + gly-asn-L ⇌ Glycine + L-Asparagine  (cytosol)
   Genes: (peg.1137) or (peg.1292) or (peg.1538) or (peg.980)

26. Gly-Try aminopeptidase (rxn12847), EC 3.4.11.2
   H2O + Gly-Tyr ⇌ Glycine + L-Tyrosine  (cytosol)
   Genes: (peg.1137) or (peg.1292) or (peg.1538) or (peg.980)

27. aldehyde dehydrogenase (aminoacetaldehyde, NAD) (rxn05735)
   H2O + NAD + Aminoacetaldehyde ⇌ NADH + Glycine + 2 H+  (cytosol)
   Genes: (peg.1856) or (peg.2247) or (peg.2457) or (peg.3099) or (peg.3225) or (peg.4083) or (peg.5138) or (peg.5295) or (peg.585)

28. glycine transport in/out via proton symport (rxn05582), EC 2.A.3.1.-
   Glycine [extracellular] + H+ [extracellular] ⇌ Glycine [cytosol] + H+ [cytosol]
   Genes: (peg.2180) or (peg.2185) or (peg.2377) or (peg.3074) or (peg.4325) or (peg.4864)

29. Gly-Leu aminopeptidase (rxn12845), EC 3.4.11.2
   H2O + Gly-Leu ⇌ Glycine + L-Leucine  (cytosol)
   Genes: (peg.1137) or (peg.1292) or (peg.1538) or (peg.980)

30. aminopeptidase (rxn12635), EC 3.4.13.18
   H2O + Gly-Met ⇌ Glycine + L-Methionine  (cytosol)
   Genes: (peg.1137) or (peg.1292) or (peg.1538) or (peg.980)

31. membrane alanyl aminopeptidase (rxn00650), EC 3.4.11.2
   H2O + Cys-Gly ⇌ Glycine + L-Cysteine  (cytosol)
   Genes: (peg.1137) or (peg.1292) or (peg.1538) or (peg.980)

32. aminopeptidase (rxn12646), EC 3.4.13.18
   H2O + Gly-Gln ⇌ Glycine + L-Glutamine  (cytosol)
   Genes: (peg.1137) or (peg.1292) or (peg.1538) or (peg.980)

33. Aminoacetic acid:oxygen oxidoreductase (deaminating) (rxn00269), EC 1.4.3.3
   H2O + O2 + Glycine → NH3 + H2O2 + Glyoxalate  (cytosol)
   Genes: peg.653

34. aldehyde dehydrogenase (glyoxylate, NAD) (rxn05734)
   H2O + NAD + Glyoxalate ⇌ NADH + 2 H+ + Oxalate  (cytosol)
   Genes: (peg.1856) or (peg.2247) or (peg.2457) or (peg.3099) or (peg.3225) or (peg.4083) or (peg.5138) or (peg.5295) or (peg.585)

35. Glycolate oxidase (rxn08655)
   Glycolate + Ubiquinone-8 ⇌ Glyoxalate + Ubiquinol-8  (cytosol)
   Genes: peg.2142 and peg.2143 and peg.2144

36. Glyoxylate carboxy-lyase (dimerizing) (rxn00010), EC 4.1.1.47
   2 Glyoxalate + H+ → CO2 + Tartronate semialdehyde  (cytosol)
   Genes: peg.3836

37. (R)-Glycerate:NADP+ oxidoreductase (rxn01281), EC 1.1.1.60
   NADP + Glycerate ⇌ NADPH + H+ + Tartronate semialdehyde  (cytosol)
   Genes: peg.3838

38. Hydroxypyruvate ketol-isomerase (rxn01015), EC 5.3.1.22
   Hydroxypyruvate ⇌ Tartronate semialdehyde  (cytosol)
   Genes: peg.3837

39. Carbon-dioxide:L-glutamine amido-ligase (ADP-forming, (rxn00414), EC 6.3.5.5
   H2O + 2 ATP + L-Glutamine + H2CO3 → 2 ADP + Phosphate + L-Glutamate + H+ + Carbamoylphosphate  (cytosol)
   Genes: peg.4694 and peg.4695

40. Carbamoyl-phosphate:L-aspartate carbamoyltransferase (rxn01018), EC 2.1.3.2
   L-Aspartate + Carbamoylphosphate → Phosphate + 2 H+ + N-Carbamoyl-L-aspartate  (cytosol)
   Genes: peg.5016

41. (S)-Dihydroorotate amidohydrolase (rxn01465), EC 3.5.2.3
   H2O + S-Dihydroorotate ⇌ H+ + N-Carbamoyl-L-aspartate  (cytosol)
   Genes: (peg.1754) or (peg.4298) or (peg.5017)

42. thiazole phosphate synthesis (rxn09310)
   ATP + L-Tyrosine + L-Cysteine + 1-deoxy-D-xylulose5-phosphate → H2O + CO2 + PPi + AMP + L-Alanine + 4-Methyl-5--2-phosphoethyl-thiazole + 4-Hydroxy-benzylalcohol  (cytosol)
   Genes: (peg.1130 and peg.5065 and peg.5122 and peg.5123) or (peg.2065 and peg.5065 and peg.5122 and peg.5123) or (peg.5065 and peg.5122 and peg.5123 and peg.879)

43. aminopeptidase (rxn12633), EC 3.4.13.18
   H2O + ala-L-asp-L ⇌ L-Alanine + L-Aspartate  (cytosol)
   Genes: (peg.1137) or (peg.1292) or (peg.1538) or (peg.980)

44. L-Aspartic acid:oxygen oxidoreductase (deaminating) (rxn00262), EC 1.4.3.2
   H2O + O2 + L-Aspartate → NH3 + H2O2 + Oxaloacetate  (cytosol)
   Genes: (peg.4353) or (peg.4357)

45. Malate dehydrogenase (ubiquinone 8 as acceptor) (rxn08900), EC 1.1.5.4, 1.1.99.16
   L-Malate + Ubiquinone-8 ⇌ Oxaloacetate + Ubiquinol-8  (cytosol)
   Genes: (peg.1648) or (peg.2829) or (peg.4115) or (peg.786)

46. L-methionine:oxidized-thioredoxin S-oxidoreductase (rxn06077), EC 1.8.4.13
   H2O + L-Methionine + trdox ⇌ L-Methionine S-oxide + trdrd  (cytosol)
   Genes: peg.359

47. 2'-Deoxycytidine diphosphate:oxidized-thioredoxin 2'-oxidoreductase (rxn06076), EC 1.17.4.1
   CDP + trdrd → H2O + dCDP + trdox  (cytosol)
   Genes: peg.4208 and peg.4210

48. Ribonucleotide reductase: GDP (rxn05233), EC 1.17.4.1
   GDP + trdrd → H2O + dGDP + trdox  (cytosol)
   Genes: peg.4208 and peg.4210

49. ATP:nucleoside-diphosphate phosphatransferase (rxn01353), EC 2.7.4.6
   ATP + dGDP ⇌ ADP + dGTP  (cytosol)
   Genes: peg.886

50. Ribonucleotide reductase: ADP (rxn05231), EC 1.17.4.1
   ADP + trdrd → H2O + dADP + trdox  (cytosol)
   Genes: peg.4208 and peg.4210

51. guanylate kinase (GMP:dATP) (rxn09562), EC 2.7.4.8
   dATP + GMP ⇌ GDP + dADP  (cytosol)
   Genes: (peg.3948) or (peg.5309)

52. ATP:nucleoside-diphosphate phosphatransferase (rxn00839), EC 2.7.4.6
   ATP + dADP ⇌ ADP + dATP  (cytosol)
   Genes: peg.886

53. 2'-Deoxyuridine 5'-diphosphate:oxidized-thioredoxin (rxn06075), EC 1.17.4.1
   UDP + trdrd → H2O + dUDP + trdox  (cytosol)
   Genes: peg.4208 and peg.4210

54. ATP:dTMP phosphotransferase (rxn01517), EC 2.7.4.4
   ATP + dUMP ⇌ ADP + dUDP  (cytosol)
   Genes: peg.1140

55. hydrogen peroxide reductase (thioredoxin) (rxn09296), EC 1.11.1.-
   H2O2 + trdrd → 2 H2O + trdox  (cytosol)
   Genes: (peg.1239) or (peg.1341) or (peg.5087) or (peg.5242)

56. Branched chain amino acid:H+ symporter (Leucine) (rxn05243)
   H+ [extracellular] + L-Leucine [extracellular] ⇌ H+ [cytosol] + L-Leucine [cytosol]
   Genes: peg.3729

57. TYRt6 (rxn05301), EC 2.A.3.1.-
   H+ [extracellular] + L-Tyrosine [extracellular] ⇌ H+ [cytosol] + L-Tyrosine [cytosol]
   Genes: (peg.3975) or (peg.927)

58. PHEt6 (rxn05306), EC 2.A.3.1.-
   L-Phenylalanine [extracellular] + H+ [extracellular] ⇌ L-Phenylalanine [cytosol] + H+ [cytosol]
   Genes: (peg.3975) or (peg.927)

59. 2-Phosphonoacetaldehyde phosphonohydrolase (rxn00537), EC 3.11.1.1
   H2O + Phosphonoacetaldehyde → Phosphate + Acetaldehyde  (cytosol)
   Genes: (peg.1820) or (peg.3237)

60. Acetoin dehydrogenase (rxn09953), EC 2.3.1.190
   NAD + CoA + ACTN ⇌ NADH + Acetyl-CoA + H+ + Acetaldehyde  (cytosol)
   Genes: peg.593 and peg.594 and peg.595

61. HISt2 (rxn05299)
   H+ [extracellular] + L-Histidine [extracellular] ⇌ H+ [cytosol] + L-Histidine [cytosol]
   Genes: (peg.3348) or (peg.5049)

62. Succinate-semialdehyde:NADP+ oxidoreductase (rxn00509), EC 1.2.1.16, 1.2.1.79
   H2O + NADP + 4-Oxobutanoate ⇌ NADPH + Succinate + 2 H+  (cytosol)
   Genes: (peg.234) or (peg.2685)

63. fumarate reductase (rxn08527), EC 1.3.99.1
   Fumarate + Menaquinol 8 ⇌ Succinate + Menaquinone 8  (cytosol)
   Genes: peg.3735 and peg.3736 and peg.3737 and peg.3738

64. succinate transporter in/out via proton symport (rxn05654), EC 2.A.56.-.-
   Succinate [extracellular] + H+ [extracellular] ⇌ Succinate [cytosol] + H+ [cytosol]
   Genes: (peg.1564) or (peg.1873)

65. succinate transport via proton symport (2 H) (rxn10154)
   Succinate [extracellular] + 2 H+ [extracellular] ⇌ Succinate [cytosol] + 2 H+ [cytosol]
   Genes: peg.4200

66. fumarate reductase (rxn08528), EC 1.3.99.1
   Fumarate + 2-Demethylmenaquinol 8 ⇌ Succinate + 2-Demethylmenaquinone 8  (cytosol)
   Genes: peg.3735 and peg.3736 and peg.3737 and peg.3738

67. Succinate-semialdehyde:NAD+ oxidoreductase (rxn00508), EC 1.2.1.24
   H2O + NAD + 4-Oxobutanoate ⇌ NADH + Succinate + 2 H+  (cytosol)
   Genes: peg.2685

68. succinate dehydrogenase (irreversible) (rxn09272), EC 1.3.99.1
   Succinate + Ubiquinone-8 ⇌ Fumarate + Ubiquinol-8  (cytosol)
   Genes: peg.3735 and peg.3736 and peg.3737 and peg.3738

69. fumarate transport in/out via proton symport (rxn05561), EC 2.A.56.-.-
   H+ [extracellular] + Fumarate [extracellular] ⇌ H+ [cytosol] + Fumarate [cytosol]
   Genes: (peg.1564) or (peg.1873)

70. Fumarate transport via proton symport (2 H) (rxn10152)
   2 H+ [extracellular] + Fumarate [extracellular] ⇌ 2 H+ [cytosol] + Fumarate [cytosol]
   Genes: peg.4200

71. NADH dehydrogenase (demethylmenaquinone-8 & 0 protons) (rxn08976), EC 1.6.5.2, 1.6.5.3
   NADH + H+ + 2-Demethylmenaquinone 8 → NAD + 2-Demethylmenaquinol 8  (cytosol)
   Genes: (peg.2254) or (peg.2892) or (peg.667)

72. Glycolate oxidase (rxn08657)
   Glycolate + 2-Demethylmenaquinone 8 → Glyoxalate + 2-Demethylmenaquinol 8  (cytosol)
   Genes: peg.2142 and peg.2143 and peg.2144

73. glycerol-3-phosphate dehydrogenase (demethylmenaquinone-8) (rxn08558), EC 1.1.5.3, 1.1.99.5
   Glycerol-3-phosphate + 2-Demethylmenaquinone 8 → Glycerone-phosphate + 2-Demethylmenaquinol 8  (cytosol)
   Genes: peg.4311

74. D-Fructose 1-phosphate D-glyceraldehyde-3-phosphate-lyase (rxn01870), EC 4.1.2.13
   D-fructose-1-phosphate ⇌ Glycerone-phosphate + D-Glyceraldehyde  (cytosol)
   Genes: peg.4977

75. S-adenosylmethione:2-demethylmenaquinone methyltransferase (rxn10094)
   S-Adenosyl-L-methionine + 2-Demethylmenaquinone 8 → S-Adenosyl-homocysteine + H+ + Menaquinone 8  (cytosol)
   Genes: peg.5029

76. Methyltransferase (rxn11944), EC 2.1.1.-
   S-Adenosyl-homocysteine + H+ + 5-Methyltetrahydropteroyltri-L-glutamate ⇌ S-Adenosyl-L-methionine + Tetrahydropteroyltri-L-glutamate  (cytosol)
   Genes: (peg.3066) or (peg.4601)

77. Biotin synthase (rxn08180), EC 2.8.1.6
   S-Adenosyl-L-methionine + S + Dethiobiotin → L-Methionine + H+ + BIOT + 5'-Deoxyadenosine  (cytosol)
   Genes: peg.387

78. 3-demethylubiquinone-9 3-o-methyltransferase (rxn11946), EC 2.1.1.64
   S-Adenosyl-L-methionine + 2-Octaprenyl-3-methyl-5-hydroxy-6-methoxy-1,4-benzoquinone ⇌ S-Adenosyl-homocysteine + Ubiquinone-8  (cytosol)
   Genes: (peg.1347) or (peg.618)

79. NADH dehydrogenase (menaquinone-8 & 0 protons) (rxn08971), EC 1.6.5.3
   NADH + H+ + Menaquinone 8 → NAD + Menaquinol 8  (cytosol)
   Genes: (peg.2254) or (peg.2892) or (peg.667)

80. cytochrome oxidase bd (menaquinol-8: 2 protons) (rxn10806)
   0.5 O2 [cytosol] + 2 H+ [cytosol] + Menaquinol 8 [cytosol] → H2O [cytosol] + 2 H+ [extracellular] + Menaquinone 8 [cytosol]
   Genes: (peg.3738) or (peg.4501 and peg.4502) or (peg.843 and peg.844 and peg.845 and peg.846)

81. Nitrate reductase (Menaquinol-8) (rxn10121)
   2 H+ [cytosol] + Nitrate [cytosol] + Menaquinol 8 [cytosol] ⇌ H2O [cytosol] + 2 H+ [extracellular] + Nitrite [cytosol] + Menaquinone 8 [cytosol]
   Genes: peg.1293 and peg.1294

82. ammonium-hydroxide:NAD(P)+ oxidoreductase (rxn00569), EC 1.7.1.4
   3 NADPH + 5 H+ + Nitrite → 2 H2O + 3 NADP + NH3  (cytosol)
   Genes: peg.1294 and peg.1295

83. ammonium-hydroxide:NADP+ oxidoreductase (rxn00568), EC 1.7.1.4
   3 NADH + 5 H+ + Nitrite → 2 H2O + 3 NAD + NH3  (cytosol)
   Genes: peg.1293 and peg.1294 and peg.1295

84. Nitrate reductase (Ubiquinol-8) (rxn10120), EC 1.7.99.4
   2 H+ [cytosol] + Nitrate [cytosol] + Ubiquinol-8 [cytosol] ⇌ H2O [cytosol] + 2 H+ [extracellular] + Nitrite [cytosol] + Ubiquinone-8 [cytosol]
   Genes: peg.1293

85. nitrite transport in via proton symport (rxn05625)
   H+ [extracellular] + Nitrite [extracellular] ⇌ H+ [cytosol] + Nitrite [cytosol]
   Genes: peg.1592

86. Malate dehydrogenase (menaquinone 8 as acceptor) (rxn08901), EC 1.1.99.16
   L-Malate + Menaquinone 8 → Oxaloacetate + Menaquinol 8  (cytosol)
   Genes: (peg.1648) or (peg.2829) or (peg.4115) or (peg.786)

87. L-Lactate dehydrogenase (menaquinone) (rxn08793), EC 1.1.2.3
   L-Lactate + Menaquinone 8 → Pyruvate + Menaquinol 8  (cytosol)
   Genes: peg.4707

88. L-Lactate dehydrogenase (ubiquinone) (rxn08792), EC 1.1.2.3
   L-Lactate + Ubiquinone-8 ⇌ Pyruvate + Ubiquinol-8  (cytosol)
   Genes: peg.4707

89. D-fructose transport via PEP:Pyr PTS (rxn05560)
   Phosphoenolpyruvate [cytosol] + D-Fructose [extracellular] ⇌ Pyruvate [cytosol] + D-fructose-1-phosphate [cytosol]
   Genes: peg.821 and peg.823

90. D-Amino acid dehydrogenase (rxn08291), EC 1.4.99.1
   H2O + FAD + D-Alanine ⇌ NH3 + Pyruvate + FADH2  (cytosol)
   Genes: (peg.2305) or (peg.3851) or (peg.5287)

91. Glycolate oxidase (rxn08656)
   Glycolate + Menaquinone 8 → Glyoxalate + Menaquinol 8  (cytosol)
   Genes: peg.2142 and peg.2143 and peg.2144

92. glycerol-3-phosphate dehydrogenase (menaquinone-8) (rxn08557), EC 1.1.99.5
   Glycerol-3-phosphate + Menaquinone 8 → Glycerone-phosphate + Menaquinol 8  (cytosol)
   Genes: peg.4311

93. dihydroorotic acid (menaquinone-8) (rxn08336), EC 1.3.3.1
   S-Dihydroorotate + Menaquinone 8 → Orotate + Menaquinol 8  (cytosol)
   Genes: (peg.1595) or (peg.1756 and peg.1757)

94. Orotidine-5'-phosphate:pyrophosphate phosphoribosyltransferase (rxn01362), EC 2.4.2.10
   PRPP + Orotate → PPi + Orotidylic acid  (cytosol)
   Genes: peg.5305

95. Orotidine-5'-phosphate carboxy-lyase (rxn00710), EC 4.1.1.23
   H+ + Orotidylic acid → CO2 + UMP  (cytosol)
   Genes: peg.1385

96. UDPMurAc(oyl-L-Ala-D-gamma-Glu-L-Lys-D-Ala-D-Ala):undecaprenyl- (rxn03904), EC 2.7.8.13
   Undecaprenylphosphate + UDP-N-acetylmuramoyl-L-alanyl-D-glutamyl-6-carboxy-L-lysyl-D-alanyl- D-alanine ⇌ UMP + Undecaprenyl-diphospho-N-acetylmuramoyl-L-alanyl-D-glutamyl-meso-2-6-diaminopimeloyl-D-alanyl-D-alanine  (cytosol)
   Genes: peg.4485

97. ATP:nucleoside-phosphate phosphotransferase (rxn00119), EC 2.7.4.4
   ATP + UMP ⇌ ADP + UDP  (cytosol)
   Genes: peg.1140

98. UDPMurAc(oyl-L-Ala-D-gamma-Glu-L-Lys-D-Ala-D-Ala):undecaprenyl- (rxn03903), EC 2.7.8.13
   Undecaprenylphosphate + UDPMurAc(oyl-L-Ala-D-gamma-Glu-L-Lys-D-Ala-D-Ala) ⇌ UMP + MurAc(oyl-L-Ala-D-gamma-Glu-L-Lys-D-Ala-D-Ala)-diphospho- undecaprenol  (cytosol)
   Genes: peg.4485

99. UDP-N-acetylglucosamine:undecaprenylphosphate N-acetylglucosamine -1-phosphate transferase (rxn08040), EC 2.7.8.33
   UDP-N-acetylglucosamine + Undecaprenylphosphate ⇌ UMP + Undecaprenyl diphospho N-acetyl-glucosamine  (cytosol)
   Genes: peg.1369

100. UDP-N-acetylglucosamine-N-acetylmuramyl-(pentapeptide)pyrophosphoryl-undecaprenol N-acetylglucosamine transferase (rxn03933), EC 2.4.1.227
   UDP-N-acetylglucosamine + MurAc(oyl-L-Ala-D-gamma-Glu-L-Lys-D-Ala-D-Ala)-diphospho- undecaprenol ⇌ UDP + Undecaprenyl-diphospho-N-acetylmuramoyl-(N-acetylglucosamine)-L-alanyl-gamma-D-glutamyl-L-lysyl-D-alanyl-D-alanine  (cytosol)
   Genes: peg.4482

101. Undecaprenyl-diphospho-N-acetylmuramoyl-(N-acetylglucosamine)- (rxn03407), EC 6.3.1.2
   ATP + NH3 + Undecaprenyl-diphospho-N-acetylmuramoyl-(N-acetylglucosamine)-L-alanyl-gamma-D-glutamyl-L-lysyl-D-alanyl-D-alanine → ADP + Phosphate + H+ + Undecaprenyl-diphospho-N-acetylmuramoyl-(N-acetylglucosamine)-L-alanyl-D-isoglutaminyl-L-lysyl-D-alanyl-D-alanine  (cytosol)
   Genes: (peg.2232) or (peg.5066)

102. UDP-N-acetylglucosamine-N-acetylmuramyl-(pentapeptide)pyrophosphoryl-undecaprenol N-acetylglucosamine transferase (rxn03408), EC 2.4.1.227
   UDP-N-acetylglucosamine + Undecaprenyl-diphospho-N-acetylmuramoyl-L-alanyl-D-glutamyl-meso-2-6-diaminopimeloyl-D-alanyl-D-alanine ⇌ UDP + Undecaprenyl-diphospho-N-acetylmuramoyl--N-acetylglucosamine-L-ala-D-glu-meso-2-6-diaminopimeloyl-D-ala-D-ala  (cytosol)
   Genes: peg.4482

103. Undecaprenyl-diphospho-N-acetylmuramoyl-(N-acetylglucosamine)- (rxn03409), EC 6.3.1.2
   ATP + NH3 + Undecaprenyl-diphospho-N-acetylmuramoyl--N-acetylglucosamine-L-ala-D-glu-meso-2-6-diaminopimeloyl-D-ala-D-ala → ADP + Phosphate + H+ + Undecaprenyl-diphospho-N-acetylmuramoyl-(N-acetylglucosamine)-L-alanyl-D-glutaminyl-meso-2,6-diaminopimeloyl-D-alanyl-D-alanine  (cytosol)
   Genes: (peg.2232) or (peg.5066)

104. 2-succinyl-6-hydroxy-2,4-cyclohexadiene-1-carboxylate synthase (rxn10626)
   4-Oxobutanoate + Isochorismate → Pyruvate + SHCHC  (cytosol)
   Genes: GAPFILLING

105. O-succinylbenzoate-CoA synthase (rxn02832), EC 4.2.1.-
   SHCHC → H2O + Succinylbenzoate  (cytosol)
   Genes: GAPFILLING

106. O-Succinylbenzoate:CoA ligase (AMP-forming) (rxn02831), EC 6.2.1.26
   ATP + CoA + H+ + Succinylbenzoate → PPi + AMP + Succinylbenzoyl-CoA  (cytosol)
   Genes: GAPFILLING

107. O-Succinylbenzoyl-CoA 1,4-dihydroxy-2-naphthoate-lyase (rxn02898), EC 4.1.3.36
   Succinylbenzoyl-CoA → CoA + 1-4-Dihydroxy-2-naphthoate  (cytosol)
   Genes: GAPFILLING

108. 1,4-dihydroxy-2-naphthoate octaprenyltransferase (rxn08333), EC 2.5.1.74
   H+ + 1-4-Dihydroxy-2-naphthoate + Farnesylfarnesylgeraniol → CO2 + PPi + 2-Demethylmenaquinol 8  (cytosol)
   Genes: INITIALGAPFILLING

109. Proton sodium antiport (rxn05209)
   H+ [cytosol] + Na+_Na [extracellular] ⇌ H+ [extracellular] + Na+_Na [cytosol]
   Genes: (peg.1064) or (peg.1133) or (peg.3605)

110. Na+:proline symport (rxn05221)
   L-Proline [extracellular] + Na+_Na [extracellular] ⇌ L-Proline [cytosol] + Na+_Na [cytosol]
   Genes: peg.4963

111. EX_pro_L_e (rxn10945)
   L-Proline [extracellular] ⇌ L-Proline [cytosol]
   Genes: (peg.2218) or (peg.2847) or (peg.5344)

112. L-proline transport in via proton symport (rxn05638)
   H+ [extracellular] + L-Proline [extracellular] ⇌ H+ [cytosol] + L-Proline [cytosol]
   Genes: (peg.2218) or (peg.2847) or (peg.5344)

113. transport of malonate [extraorganism-cytosol](secondary symport) (rxn12432)
   Malonate [extracellular] + Na+_Na [extracellular] ⇌ Malonate [cytosol] + Na+_Na [cytosol]
   Genes: peg.2428 and peg.2429

114. malonate decarboxylase (rxn12206), EC 4.1.1.88, 4.1.1.89
   H+ + Malonate → CO2 + Acetate  (cytosol)
   Genes: peg.2421 and peg.2422 and peg.2423 and peg.2424 and peg.2425 and peg.2426 and peg.2427

115. glucarate transport in via proton symport (rxn05572), EC 2.A.3.1.-
   H+ [extracellular] + D-Glucarate [extracellular] ⇌ H+ [cytosol] + D-Glucarate [cytosol]
   Genes: peg.2301

116. D-Glucuronolactone:NAD+ oxidoreductase (rxn02122), EC 1.2.1.3
   2 H2O + NAD + Glucurone ⇌ NADH + 3 H+ + D-Glucarate  (cytosol)
   Genes: (peg.2299) or (peg.3229)

117. D-glucarate hydro-lyase (rxn07845), EC 4.2.1.40
   D-Glucarate → H2O + 2-Dehydro-3-deoxy-D-glucarate  (cytosol)
   Genes: peg.4736

118. Lysophospholipase L2 (2-acylglycerophosphoglycerol, n-C18:1) (rxn08851), EC 3.1.1.5
   H2O + 2-Acyl-sn-glycero-3-phosphoglycerol octadec-11-enoyl ⇌ H+ + Glycerophosphoglycerol + octadecenoate  (cytosol)
   Genes: (peg.4032) or (peg.5180)

119. Lysophospholipase L1 (2-acylglycerophosphoglycerol, n-C12:0) (periplasm) (rxn08810), EC 3.1.1.5
   H2O + 1-Acyl-sn-glycero-3-phosphoglycerol dodecanoyl ⇌ H+ + ddca + Glycerophosphoglycerol  (cytosol)
   Genes: (peg.4032) or (peg.5180)

120. Lysophospholipase L1 (2-acylglycerophosphoethanolamine, n-C12:0) (periplasm) (rxn08803), EC 3.1.1.5
   H2O + 1-Acyl-sn-glycero-3-phosphoethanolamine dodecanoyl ⇌ H+ + Glycerophosphoethanolamine + ddca  (cytosol)
   Genes: (peg.4032) or (peg.5180)

121. Lysophospholipase L2 (2-acylglycerophosphoethanolamine, n-C16:1) (rxn08842), EC 3.1.1.5
   H2O + 2-Acyl-sn-glycero-3-phosphoethanolamine hexadec-9-enoyl ⇌ H+ + Glycerophosphoethanolamine + hexadecenoate  (cytosol)
   Genes: (peg.4032) or (peg.5180)

122. Lysophospholipase L1 (2-acylglycerophosphoethanolamine, n-C16:1) (periplasm) (rxn08807), EC 3.1.1.5
   H2O + 1-Acyl-sn-glycero-3-phosphoethanolamine hexadec-9-enoyl ⇌ H+ + Glycerophosphoethanolamine + hexadecenoate  (cytosol)
   Genes: (peg.4032) or (peg.5180)

123. Lysophospholipase L1 (2-acylglycerophosphoethanolamine, n-C18:1) (periplasm) (rxn08809), EC 3.1.1.5
   H2O + L-2-Lysophosphatidylethanolamine ⇌ H+ + Glycerophosphoethanolamine + octadecenoate  (cytosol)
   Genes: (peg.4032) or (peg.5180)

124. Lysophospholipase L2 (2-acylglycerophosphoethanolamine, n-C18:1) (rxn08844), EC 3.1.1.5
   H2O + 2-Acyl-sn-glycero-3-phosphoethanolamine octadec-11-enoyl ⇌ H+ + Glycerophosphoethanolamine + octadecenoate  (cytosol)
   Genes: (peg.4032) or (peg.5180)

125. Lysophospholipase L1 (2-acylglycerophosphoethanolamine, n-C14:1) (periplasm) (rxn08805), EC 3.1.1.5
   H2O + 1-Acyl-sn-glycero-3-phosphoethanolamine tetradec-7-enoyl ⇌ H+ + Glycerophosphoethanolamine + tetradecenoate  (cytosol)
   Genes: (peg.4032) or (peg.5180)

126. Lysophospholipase L2 (2-acylglycerophosphoethanolamine, n-C14:1) (rxn08840), EC 3.1.1.5
   H2O + 2-Acyl-sn-glycero-3-phosphoethanolamine tetradec-7-enoyl ⇌ H+ + Glycerophosphoethanolamine + tetradecenoate  (cytosol)
   Genes: (peg.4032) or (peg.5180)

127. Lysophospholipase L1 (2-acylglycerophosphoethanolamine, n-C16:0) (periplasm) (rxn08806), EC 3.1.1.5
   H2O + 1-Acyl-sn-glycero-3-phosphoethanolamine hexadecanoyl ⇌ H+ + Palmitate + Glycerophosphoethanolamine  (cytosol)
   Genes: (peg.4032) or (peg.5180)

128. Lysophospholipase L1 (2-acylglycerophosphoglycerol, n-C16:0) (periplasm) (rxn08813), EC 3.1.1.5
   H2O + 1-Acyl-sn-glycero-3-phosphoglycerol hexadecanoyl ⇌ H+ + Palmitate + Glycerophosphoglycerol  (cytosol)
   Genes: (peg.4032) or (peg.5180)

129. Lysophospholipase L2 (2-acylglycerophosphotidate, n-C16:0) (rxn08820), EC 3.1.1.5
   H2O + 2-hexadecanoyl-sn-glycerol 3-phosphate ⇌ H+ + Glycerol-3-phosphate + Palmitate  (cytosol)
   Genes: (peg.4032) or (peg.5180)

130. Lysophospholipase L1 (2-acylglycerophosphotidate, n-C16:1) (periplasm) (rxn08800), EC 3.1.1.5
   H2O + 1-hexadec-9-enoyl-sn-glycerol 3-phosphate ⇌ H+ + Glycerol-3-phosphate + hexadecenoate  (cytosol)
   Genes: (peg.4032) or (peg.5180)

131. Lysophospholipase L2 (2-acylglycerophosphotidate, n-C18:1) (rxn08823), EC 3.1.1.5
   H2O + 2-octadec-11-enoyl-sn-glycerol 3-phosphate ⇌ H+ + Glycerol-3-phosphate + octadecenoate  (cytosol)
   Genes: (peg.4032) or (peg.5180)

132. Phosphatidylglycerol synthase (n-C18:0) (rxn09113), EC 2.7.8.5
   Glycerol-3-phosphate + CDP-1,2-dioctadecanoylglycerol ⇌ CMP + Phosphatidylglycerophosphate dioctadecanoyl  (cytosol)
   Genes: peg.3645

133. phosphatidylglycerol phosphate phosphatase (n-C18:0) (rxn09106), EC 3.1.3.27
   H2O + Phosphatidylglycerophosphate dioctadecanoyl → Phosphate + H+ + Phosphatidylglycerol dioctadecanoyl  (cytosol)
   Genes: peg.561

134. stearoyl-cardiolipin synthase (rxn10336)
   2 Phosphatidylglycerol dioctadecanoyl ⇌ Glycerol + Stearoylcardiolipin (B. subtilis)  (cytosol)
   Genes: (peg.2615) or (peg.4431) or (peg.5293) or (peg.5379)

135. isohexadecanoyl-cardiolipin synthase (rxn10342)
   2 Diisohexadecanoylphosphatidylglycerol ⇌ Glycerol + Isohexadecanoylcardiolipin (B. subtilis)  (cytosol)
   Genes: (peg.2615) or (peg.4431) or (peg.5293) or (peg.5379)

136. isopentadecanoyl-cardiolipin synthase (rxn10340)
   2 Diisopentadecanoylphosphatidylglycerol ⇌ Glycerol + Isopentadecanoylcardiolipin (B. subtilis)  (cytosol)
   Genes: (peg.2615) or (peg.4431) or (peg.5293) or (peg.5379)

137. isotetradecanoyl-cardiolipin synthase (rxn10339)
   2 Diisotetradecanoylphosphatidylglycerol ⇌ Glycerol + Isotetradecanoylcardiolipin (B. subtilis)  (cytosol)
   Genes: (peg.2615) or (peg.4431) or (peg.5293) or (peg.5379)

138. palmitoyl-cardiolipin synthase (rxn10334)
   2 Phosphatidylglycerol dihexadecanoyl ⇌ Glycerol + Palmitoylcardiolipin (B. subtilis)  (cytosol)
   Genes: (peg.2615) or (peg.4431) or (peg.5293) or (peg.5379)

139. isoheptadecanoyl-cardiolipin synthase (rxn10337)
   2 Diisoheptadecanoylphosphatidylglycerol ⇌ Glycerol + Isoheptadecanoylcardiolipin (B. subtilis)  (cytosol)
   Genes: (peg.2615) or (peg.4431) or (peg.5293) or (peg.5379)

140. Glycerophosphodiester phosphodiesterase (Glycerophosphoglycerol) (rxn08669), EC 3.1.4.46
   H2O + Glycerophosphoglycerol ⇌ Glycerol-3-phosphate + Glycerol  (cytosol)
   Genes: peg.1680

141. glycerol-3-phosphate acyltransferase (C14:0) (rxn08547), EC 2.3.1.15
   Glycerol-3-phosphate + Myristoyl-ACP → ACP + 1-tetradecanoyl-sn-glycerol 3-phosphate  (cytosol)
   Genes: (peg.1118) or (peg.1477 and peg.417)

142. 2-methylpropionyl-CoA:[acyl-carrier-protein] transferase (rxn05408), EC 2.3.1.0
   Isobutyryl-CoA + ACP ⇌ CoA + isobutyryl-ACP  (cytosol)
   Genes: peg.1478

143. 2-methylpropionyl-ACP:malonyl-[acyl-carrier-protein] C-acyltransferase (decarboxylating) (rxn05409), EC 2.3.1.0
   H+ + Malonyl-acyl-carrierprotein- + isobutyryl-ACP → CO2 + ACP + 4-methyl-3-oxo-pentanoyl-ACP  (cytosol)
   Genes: peg.1481 and peg.3914

144. 3-methylbutanoyl-CoA:[acyl-carrier-protein] transferase (rxn05383), EC 2.3.1.0
   Isovaleryl-CoA + ACP ⇌ CoA + isovaleryl-ACP  (cytosol)
   Genes: peg.1478

145. 3-methylbutanoyl-ACP:malonyl-[acyl-carrier-protein] C-acyltransferase (decarboxylating) (rxn05384), EC 2.3.1.0
   H+ + Malonyl-acyl-carrierprotein- + isovaleryl-ACP → CO2 + ACP + 5-methyl-3-oxo-hexanoyl-ACP  (cytosol)
   Genes: peg.1481 and peg.3914

146. 14-methyl-pentadecanoyl-ACP:[acyl-carrier-protein] transferase (rxn05456), EC 2.3.1.0
   CoA + 14-methyl-pentadecanoyl-ACP ⇌ fa6coa + ACP  (cytosol)
   Genes: peg.1478

147. isohexadecanoyl-1-acylglycerol-3-phosphate O-acyltransferase (rxn10219), EC 2.3.1.51
   fa6coa + 1-isohexadecanoyl-sn-glycerol 3-phosphate → CoA + 1,2-diisohexadecanoyl-sn-glycerol 3-phosphate  (cytosol)
   Genes: (peg.1413) or (peg.4437) or (peg.74)

148. isohexadecanoyl-phosphatidate cytidylyltransferase (rxn10225), EC 2.7.7.41
   CTP + 1,2-diisohexadecanoyl-sn-glycerol 3-phosphate ⇌ PPi + CDP-1,2-diisohexadecanoylglycerol  (cytosol)
   Genes: peg.1143

149. isohexadecanoyl-CDPdiacylglycerol:sn-glycerol-3-phosphate 3-phosphatidyltransferase (rxn10264), EC 2.7.8.5
   Glycerol-3-phosphate + CDP-1,2-diisohexadecanoylglycerol ⇌ CMP + Diisohexadecanoylphosphatidylglycerophosphate  (cytosol)
   Genes: peg.3645

150. isohexadecanoyl-Phosphatidylglycerophosphate phosphohydrolase (rxn10270), EC 3.1.3.27
   H2O + Diisohexadecanoylphosphatidylglycerophosphate → Phosphate + H+ + Diisohexadecanoylphosphatidylglycerol  (cytosol)
   Genes: peg.561

151. isohexadecanoyl-CDPdiacylglycerol-serine O-phosphatidyltransferase (rxn10231), EC 2.7.8.8
   L-Serine + CDP-1,2-diisohexadecanoylglycerol → CMP + H+ + Diisohexadecanoylphosphatidylserine  (cytosol)
   Genes: peg.4645

152. isohexadecanoyl-phosphatidylserine decarboxylase (rxn10237), EC 4.1.1.65
   2 H+ + Diisohexadecanoylphosphatidylserine ⇌ CO2 + Diisohexadecanoylphosphatidylethanolamine  (cytosol)
   Genes: peg.4929

153. isohexadecanoyl-Diacylglycerol kinase (rxn10258), EC 2.7.1.107
   ATP + 1,2-Diisohexadecanoyl-sn-glycerol ⇌ ADP + 1,2-diisohexadecanoyl-sn-glycerol 3-phosphate  (cytosol)
   Genes: peg.1229

154. isohexadecanoyl-glycerol-3-phosphate O-acyltransferase (rxn10210), EC 2.3.1.15
   Glycerol-3-phosphate + fa6coa → CoA + 1-isohexadecanoyl-sn-glycerol 3-phosphate  (cytosol)
   Genes: (peg.1118) or (peg.1477 and peg.417)

155. 12-methyl-tridecanoyl-ACP:[acyl-carrier-protein] transferase (rxn05455), EC 2.3.1.0
   CoA + 12-methyl-tridecanoyl-ACP ⇌ fa1coa + ACP  (cytosol)
   Genes: peg.1478

156. isotetradecanoyl-glycerol-3-phosphate O-acyltransferase (rxn10207), EC 2.3.1.15
   Glycerol-3-phosphate + fa1coa → CoA + 1-isotetradecanoyl-sn-glycerol 3-phosphate  (cytosol)
   Genes: (peg.1118) or (peg.1477 and peg.417)

157. isotetradecanoyl-1-acylglycerol-3-phosphate O-acyltransferase (rxn10216), EC 2.3.1.51
   fa1coa + 1-isotetradecanoyl-sn-glycerol 3-phosphate → CoA + 1,2-diisotetradecanoyl-sn-glycerol 3-phosphate  (cytosol)
   Genes: (peg.1413) or (peg.4437) or (peg.74)

158. isotetradecanoyl-Diacylglycerol kinase (rxn10255), EC 2.7.1.107
   ATP + 1,2-Diisotetradecanoyl-sn-glycerol ⇌ ADP + 1,2-diisotetradecanoyl-sn-glycerol 3-phosphate  (cytosol)
   Genes: peg.1229

159. isotetradecanoyl-phosphatidate cytidylyltransferase (rxn10222), EC 2.7.7.41
   CTP + 1,2-diisotetradecanoyl-sn-glycerol 3-phosphate ⇌ PPi + CDP-1,2-diisotetradecanoylglycerol  (cytosol)
   Genes: peg.1143

160. isotetradecanoyl-CDPdiacylglycerol:sn-glycerol-3-phosphate 3-phosphatidyltransferase (rxn10261), EC 2.7.8.5
   Glycerol-3-phosphate + CDP-1,2-diisotetradecanoylglycerol ⇌ CMP + Diisotetradecanoylphosphatidylglycerophosphate  (cytosol)
   Genes: peg.3645

161. isotetradecanoyl-Phosphatidylglycerophosphate phosphohydrolase (rxn10267), EC 3.1.3.27
   H2O + Diisotetradecanoylphosphatidylglycerophosphate → Phosphate + H+ + Diisotetradecanoylphosphatidylglycerol  (cytosol)
   Genes: peg.561

162. isotetradecanoyl-CDPdiacylglycerol-serine O-phosphatidyltransferase (rxn10228), EC 2.7.8.8
   L-Serine + CDP-1,2-diisotetradecanoylglycerol → CMP + H+ + Diisotetradecanoylphosphatidylserine  (cytosol)
   Genes: peg.4645

163. isotetradecanoyl-phosphatidylserine decarboxylase (rxn10234), EC 4.1.1.65
   2 H+ + Diisotetradecanoylphosphatidylserine ⇌ CO2 + Diisotetradecanoylphosphatidylethanolamine  (cytosol)
   Genes: peg.4929

164. hexadecanoyl-ACP:[acyl-carrier-protein] transferase (rxn05458), EC 2.3.1.2
   CoA + hexadecanoyl-acp ⇌ Palmitoyl-CoA + ACP  (cytosol)
   Genes: peg.1478

165. palmitoyl-glycerol-3-phosphate O-acyltransferase (rxn10202), EC 2.3.1.15
   Glycerol-3-phosphate + Palmitoyl-CoA → CoA + 1-hexadecanoyl-sn-glycerol 3-phosphate  (cytosol)
   Genes: (peg.1118) or (peg.1477 and peg.417)

166. Lysophospholipase L1 (2-acylglycerophosphotidate, n-C16:0) (periplasm) (rxn08799), EC 3.1.1.5
   H2O + 1-hexadecanoyl-sn-glycerol 3-phosphate ⇌ H+ + Glycerol-3-phosphate + Palmitate  (cytosol)
   Genes: (peg.4032) or (peg.5180)

167. Lysophospholipase L2 (2-acylglycerophosphotidate, n-C14:0) (rxn08818), EC 3.1.1.5
   H2O + 2-tetradecanoyl-sn-glycerol 3-phosphate ⇌ H+ + Glycerol-3-phosphate + Myristic acid  (cytosol)
   Genes: (peg.4032) or (peg.5180)

168. isoheptadecanoyl-CDPdiacylglycerol:sn-glycerol-3-phosphate 3-phosphatidyltransferase (rxn10259), EC 2.7.8.5
   Glycerol-3-phosphate + CDP-1,2-diisoheptadecanoylglycerol ⇌ CMP + Diisoheptadecanoylphosphatidylglycerophosphate  (cytosol)
   Genes: peg.3645

169. isoheptadecanoyl-Phosphatidylglycerophosphate phosphohydrolase (rxn10265), EC 3.1.3.27
   H2O + Diisoheptadecanoylphosphatidylglycerophosphate → Phosphate + H+ + Diisoheptadecanoylphosphatidylglycerol  (cytosol)
   Genes: peg.561

170. isopentadecanoyl-glycerol-3-phosphate O-acyltransferase (rxn10208), EC 2.3.1.15
   Glycerol-3-phosphate + fa3coa → CoA + 1-isopentadecanoyl-sn-glycerol 3-phosphate  (cytosol)
   Genes: (peg.1118) or (peg.1477 and peg.417)

171. isopentadecanoyl-1-acylglycerol-3-phosphate O-acyltransferase (rxn10217), EC 2.3.1.51
   fa3coa + 1-isopentadecanoyl-sn-glycerol 3-phosphate → CoA + 1,2-diisopentadecanoyl-sn-glycerol 3-phosphate  (cytosol)
   Genes: (peg.1413) or (peg.4437) or (peg.74)

172. isopentadecanoyl-phosphatidate cytidylyltransferase (rxn10223), EC 2.7.7.41
   CTP + 1,2-diisopentadecanoyl-sn-glycerol 3-phosphate ⇌ PPi + CDP-1,2-diisopentadecanoylglycerol  (cytosol)
   Genes: peg.1143